Glycolysis/gluconeogenesis in Enterococcus casseliflavus ATCC 12755
Subsystem of AGORA 1.03 Enterococcus casseliflavus ATCC 12755, a genome-scale metabolic model of Enterococcus casseliflavus ATCC 12755. It holds 33 reactions and 66 genes.

1. 6-phospho-beta-glucosidase (6PHBG), EC 3.2.1.86
   H2O + Salicin 6-phosphate -> 2-(Hydroxymethyl)phenol + D-Glucose 6-phosphate  (cytosol)
   Genes: g.3600.peg.2040 or g.3600.peg.1802 or g.3600.peg.972 or g.3600.peg.433 or g.3600.peg.1637 or g.3600.peg.107 or g.3600.peg.2310 or g.3600.peg.454 or g.3600.peg.3268 or g.3600.peg.3351 or g.3600.peg.3382 or g.3600.peg.1893 or g.3600.peg.3198 or g.3600.peg.2747 or g.3600.peg.3233 or g.3600.peg.2225 or g.3600.peg.57 or g.3600.peg.1136 or g.3600.peg.3051 or g.3600.peg.1029 or g.3600.peg.1634 or g.3600.peg.2909

2. alpha-D-Glucose 6-phosphate ketol-isomerase (G6PI), EC 5.1.3.15, 5.3.1.9
   D-Glucose 6-phosphate <-> beta-D-glucose 6-phosphate  (cytosol)
   Genes: g.3600.peg.1873

3. beta-D-Glucose 6-phosphate ketol-isomerase (G6PI3), EC 5.3.1.9
   beta-D-glucose 6-phosphate <-> D-Fructose 6-phosphate  (cytosol)
   Genes: g.3600.peg.1873

4. Phosphofructokinase (PFK), EC 2.7.1.11
   ATP + D-Fructose 6-phosphate -> ADP + D-Fructose 1,6-bisphosphate + H+  (cytosol)
   Genes: 888066.3.peg.2541

5. Fructose-Bisphosphate Aldolase (FBA), EC 4.1.2.13
   D-Fructose 1,6-bisphosphate <-> Dihydroxyacetone phosphate + Glyceraldehyde 3-phosphate  (cytosol)
   Genes: 888066.3.peg.161 or 888066.3.peg.3213 or 888066.3.peg.613

6. Triose-Phosphate Isomerase (TPI), EC 5.3.1.1
   Dihydroxyacetone phosphate <-> Glyceraldehyde 3-phosphate  (cytosol)
   Genes: 888066.3.peg.3212 or 888066.3.peg.443

7. Glyceraldehyde-3-Phosphate Dehydrogenase (GAPD), EC 1.2.1.12, 1.2.1.59
   Glyceraldehyde 3-phosphate + NAD+ + phosphate <-> 3-Phospho-D-glyceroyl phosphate + H+ + NADH  (cytosol)
   Genes: 888066.3.peg.1914 or 888066.3.peg.441

8. Diphosphoglyceromutase (DPGM), EC 5.4.2.4
   3-Phospho-D-glyceroyl phosphate <-> 2,3-bisphosphonato-D-glycerate(5-) + H+  (cytosol)
   Genes: g.3600.peg.2996

9. Phosphoglycerate Kinase (PGK), EC 2.7.2.3
   3-Phospho-D-glycerate + ATP <-> 3-Phospho-D-glyceroyl phosphate + ADP  (cytosol)
   Genes: 888066.3.peg.442

10. Fructose-Bisphosphatase (FBP), EC 3.1.3.11
   D-Fructose 1,6-bisphosphate + H2O -> D-Fructose 6-phosphate + phosphate  (cytosol)
   Genes: 888066.3.peg.1558

11. Glucose-6-Phosphate Isomerase (PGI), EC 5.3.1.9
   D-Glucose 6-phosphate <-> D-Fructose 6-phosphate  (cytosol)
   Genes: 888066.3.peg.2557

12. phosphoglucomutase (PGMT2)
   beta D-Glucose 1-phosphate <-> beta-D-glucose 6-phosphate  (cytosol)
   Genes: g.3600.peg.587 or g.3600.peg.587

13. Phosphoglucomutase (PGMT), EC 5.4.2.2, 5.4.2.5, 5.4.2.8
   D-Glucose 1-phosphate <-> D-Glucose 6-phosphate  (cytosol)
   Genes: g.3600.peg.556 or g.3600.peg.587

14. Salicin 6 phosphate glucohydrolase (6PHBG2)
   H2O + Salicin 6-phosphate -> 2-(Hydroxymethyl)phenol + beta-D-glucose 6-phosphate  (cytosol)
   Genes: (g.3600.peg.3233 or g.3600.peg.2747 or g.3600.peg.3198 or g.3600.peg.1893 or g.3600.peg.2909 or g.3600.peg.1634 or g.3600.peg.1029 or g.3600.peg.1136 or g.3600.peg.57 or g.3600.peg.3051 or g.3600.peg.2225 or g.3600.peg.1637 or g.3600.peg.433 or g.3600.peg.972 or g.3600.peg.1802 or g.3600.peg.2040 or g.3600.peg.3382 or g.3600.peg.3351 or g.3600.peg.3268 or g.3600.peg.2310 or g.3600.peg.454 or g.3600.peg.107) or (g.3600.peg.2040 or g.3600.peg.433 or g.3600.peg.1637 or g.3600.peg.1802 or g.3600.peg.972 or g.3600.peg.3268 or g.3600.peg.107 or g.3600.peg.2310 or g.3600.peg.454 or g.3600.peg.3382 or g.3600.peg.3351 or g.3600.peg.3198 or g.3600.peg.2747 or g.3600.peg.1893 or g.3600.peg.3233 or g.3600.peg.1029 or g.3600.peg.1634 or g.3600.peg.2225 or g.3600.peg.1136 or g.3600.peg.57 or g.3600.peg.3051 or g.3600.peg.2909)

15. Arbutin 6-phosphate glucohydrolase (AB6PGH), EC 3.2.1.86
   Arbutin 6-phosphate + H2O -> D-Glucose 6-phosphate + Hydroquinone  (cytosol)
   Genes: g.3600.peg.3233 or g.3600.peg.3198 or g.3600.peg.2747 or g.3600.peg.1893 or g.3600.peg.2909 or g.3600.peg.1029 or g.3600.peg.1634 or g.3600.peg.2225 or g.3600.peg.57 or g.3600.peg.3051 or g.3600.peg.1136 or g.3600.peg.433 or g.3600.peg.1637 or g.3600.peg.1802 or g.3600.peg.972 or g.3600.peg.2040 or g.3600.peg.3382 or g.3600.peg.3351 or g.3600.peg.3268 or g.3600.peg.107 or g.3600.peg.2310 or g.3600.peg.454

16. Arbutin 6-phosphate glucohydrolase (AB6PGH2)
   Arbutin 6-phosphate + H2O -> beta-D-glucose 6-phosphate + Hydroquinone  (cytosol)
   Genes: (g.3600.peg.2040 or g.3600.peg.433 or g.3600.peg.1637 or g.3600.peg.1802 or g.3600.peg.972 or g.3600.peg.3268 or g.3600.peg.107 or g.3600.peg.2310 or g.3600.peg.454 or g.3600.peg.3382 or g.3600.peg.3351 or g.3600.peg.3198 or g.3600.peg.2747 or g.3600.peg.1893 or g.3600.peg.3233 or g.3600.peg.1029 or g.3600.peg.1634 or g.3600.peg.2225 or g.3600.peg.57 or g.3600.peg.1136 or g.3600.peg.3051 or g.3600.peg.2909) or (g.3600.peg.3233 or g.3600.peg.2747 or g.3600.peg.3198 or g.3600.peg.1893 or g.3600.peg.2909 or g.3600.peg.1634 or g.3600.peg.1029 or g.3600.peg.1136 or g.3600.peg.3051 or g.3600.peg.57 or g.3600.peg.2225 or g.3600.peg.1637 or g.3600.peg.433 or g.3600.peg.972 or g.3600.peg.1802 or g.3600.peg.2040 or g.3600.peg.3382 or g.3600.peg.3351 or g.3600.peg.3268 or g.3600.peg.2310 or g.3600.peg.454 or g.3600.peg.107)

17. alcohol dehydrogenase (ethanol) (ALCD2x), EC 1.1.1.1, 1.1.1.71
   ethanol + NAD+ <-> acetaldehyde + H+ + NADH  (cytosol)
   Genes: (g.3600.peg.2552 or g.3600.peg.1939 or g.3600.peg.165 or g.3600.peg.1726 or g.3600.peg.33) or (g.3600.peg.165 or g.3600.peg.1726 or g.3600.peg.33 or g.3600.peg.2552 or g.3600.peg.1939)

18. 6-phospho-beta-glucosidase (BGLA1)
   6-Phospho-beta-D-glucosyl-(1,4)-D-glucose + H2O -> D-Glucose 6-phosphate + D-glucose  (cytosol)
   Genes: (g.3600.peg.3233 or g.3600.peg.2747 or g.3600.peg.3198 or g.3600.peg.1893 or g.3600.peg.2909 or g.3600.peg.1634 or g.3600.peg.1029 or g.3600.peg.1136 or g.3600.peg.57 or g.3600.peg.3051 or g.3600.peg.2225 or g.3600.peg.1637 or g.3600.peg.433 or g.3600.peg.972 or g.3600.peg.1802 or g.3600.peg.2040 or g.3600.peg.3382 or g.3600.peg.3351 or g.3600.peg.3268 or g.3600.peg.2310 or g.3600.peg.454 or g.3600.peg.107) or (g.3600.peg.3268 or g.3600.peg.2310 or g.3600.peg.454 or g.3600.peg.107 or g.3600.peg.3382 or g.3600.peg.3351 or g.3600.peg.2040 or g.3600.peg.1637 or g.3600.peg.433 or g.3600.peg.972 or g.3600.peg.1802 or g.3600.peg.1634 or g.3600.peg.1029 or g.3600.peg.1136 or g.3600.peg.3051 or g.3600.peg.57 or g.3600.peg.2225 or g.3600.peg.2909 or g.3600.peg.2747 or g.3600.peg.3198 or g.3600.peg.1893 or g.3600.peg.3233)

19. aldose 1-epimerase (glucose), reversible (GALM1r)
   beta D-glucose <-> D-glucose  (cytosol)
   Genes: g.3600.peg.1078

20. Hexokinase (D-Glucose:ATP) (HEX1), EC 2.7.1.1, 2.7.1.2
   ATP + D-glucose -> ADP + D-Glucose 6-phosphate + H+  (cytosol)
   Genes: 888066.3.peg.2458

21. Enolase (ENO), EC 4.2.1.11
   D-Glycerate 2-phosphate <-> H2O + Phosphoenolpyruvate  (cytosol)
   Genes: 888066.3.peg.444

22. Pyruvate Kinase (PYK), EC 2.7.1.40
   ADP + H+ + Phosphoenolpyruvate -> ATP + pyruvate  (cytosol)
   Genes: g.3600.peg.1398

23. L-Lactate Dehydrogenase (LDH_L), EC 1.1.1.27
   (S)-lactate + NAD+ <-> H+ + NADH + pyruvate  (cytosol)
   Genes: (g.3600.peg.1750 or g.3600.peg.2254) or (g.3600.peg.2254 or g.3600.peg.1750)

24. pyruvate dehydrogenase (lipoamide) (PDHa), EC 1.2.4.1
   H+ + lipoamide + pyruvate -> S-Acetyldihydrolipoamide + CO2  (cytosol)

25. pyruvate dehydrogenase (dihydrolipoamide) reversible (PDHbr), EC 2.3.1.12, 2.3.1.168
   S-Acetyldihydrolipoamide + CoA <-> Acetyl-CoA + dihydrolipoamide  (cytosol)
   Genes: g.3600.peg.1815

26. pyruvate dehydrogenase (dihydrolipoamide dehydrogenase) (PDHc)
   dihydrolipoamide + NAD+ -> H+ + lipoamide + NADH  (cytosol)
   Genes: g.3600.peg.1786 or g.3600.peg.2038

27. Pyruvate,phosphate dikinase. (PPDK), EC 2.7.9.1
   ATP + phosphate + pyruvate -> AMP + H+ + Phosphoenolpyruvate + Diphosphate  (cytosol)
   Genes: g.3600.peg.469

28. fructose-1-phosphate kinase (FRUK), EC 2.7.1.56
   ATP + D-Fructose 1-phosphate -> ADP + D-Fructose 1,6-bisphosphate + H+  (cytosol)
   Genes: 888066.3.peg.1711

29. glucose-1-phosphate adenylyltransferase (GLGC), EC 2.7.7.27
   ATP + D-Glucose 1-phosphate + H+ -> ADP alpha-D-glucoside(2-) + Diphosphate  (cytosol)
   Genes: g.3600.peg.1477 and g.3600.peg.1908

30. ATPD-glucose 6-phosphotransferase (HEXb)
   ATP + beta D-glucose -> ADP + beta-D-glucose 6-phosphate + H+  (cytosol)
   Genes: g.3600.peg.1535

31. Phosphoenolpyruvate Carboxykinase (GTP) (PEPCK)
   GTP + Oxaloacetate -> CO2 + GDP + Phosphoenolpyruvate  (cytosol)
   Genes: g.3600.peg.2568

32. Phosphofructokinase (PFK_2), EC 2.7.1.11, 2.7.1.144, 2.7.1.56
   ATP + D-Tagatose 6-phosphate -> ADP + H+ + D-Tagatose 1,6-biphosphate  (cytosol)
   Genes: ((g.3600.peg.818 or g.3600.peg.2560) and g.3600.peg.818) or g.3600.peg.1125 or (g.3600.peg.2282 or g.3600.peg.2241 or g.3600.peg.2026) or g.3600.peg.1006

33. Phosphoglycerate Mutase (PGM), EC 5.4.2.1, 5.4.2.11, 5.4.2.12
   D-Glycerate 2-phosphate <-> 3-Phospho-D-glycerate  (cytosol)
   Genes: 888066.3.peg.1403 or 888066.3.peg.2032